# De Novo Triacylglycerol Biosynthesis TG(20:1(11Z)/14:0/20:4(5Z,8Z,11Z,14Z)) (PW173221)

Organism: Rattus norvegicus
Category: Metabolic
Propagated by homology from PW023447

## Reactions among these elements
1. Dihydroxyacetone phosphate + NADH => Glycerol 3-phosphate + NAD; catalysed by Glycerol-3-phosphate dehydrogenase [NAD(+)], cytoplasmic
2. Gondoyl-CoA + Glycerol 3-phosphate => Coenzyme A + LysoPA(20:1(11Z)/0:0); catalysed by Glycerol-3-phosphate acyltransferase (Gpat2)
3. LysoPA(20:1(11Z)/0:0) + Tetradecanoyl-CoA  => Coenzyme A + PA(20:1(11Z)/14:0); catalysed by 1-Acyl-sn-glycerol-3-phosphate acyltransferase
4. PA(20:1(11Z)/14:0) + Water => DG(20:1(11Z)/14:0/0:0) + Phosphate; catalysed by Phosphatidate phosphatase
5. DG(20:1(11Z)/14:0/0:0) + Arachidonyl-CoA => TG(20:1(11Z)/14:0/20:4(5Z,8Z,11Z,14Z)) + Coenzyme A; catalysed by Diacylglycerol O-acyltransferase

## Proteins
Glycerol-3-phosphate dehydrogenase [NAD(+)], cytoplasmic (Gpd1, Q5I0F4)

## Metabolites
Arachidonyl-CoA; Coenzyme A; DG(20:1(11Z)/14:0/0:0); Dihydroxyacetone phosphate; Glycerol 3-phosphate; Gondoyl-CoA; Hydrogen Ion; LysoPA(20:1(11Z)/0:0); NAD; NADH; PA(20:1(11Z)/14:0); Phosphate; Tetradecanoyl-CoA ; TG(20:1(11Z)/14:0/20:4(5Z,8Z,11Z,14Z)); Water

## Summary
A triglyceride (TG, triacylglycerol, TAG, or triacylglyceride) is an ester derived from glycerol and three fatty acids. Triglycerides are the main constituents of body fat in humans and other animals, as well as vegetable fat. They are also present in the blood to enable the bidirectional transference of adipose fat and blood glucose from the liver, and are a major component of human skin oils. (Wikipedia) De novo biosynthesis of triglycerides is also known as the phosphatidic acid pathway, and it is mainly associated with the liver and adipose tissue. All membrane-localized enzymes are coloured dark green in the image. First, dihydroxyacetone phosphate (or glycerone phosphate) from glycolysis is used by the cytosolic enzyme glycerol-3-phosphate dehydrogenase [NAD(+)] to synthesize sn-glycerol 3-phosphate. Second, the mitochondrial outer membrane enzyme glycerol-3-phosphate acyltransferase esterifies an acyl-group to the sn-1 position of sn-glycerol 3-phosphate to form 1-acyl-sn-glycerol 3-phosphate (lysophosphatidic acid or LPA). The next three steps are localized to the endoplasmic reticulum membrane. The enzyme 1-acyl-sn-glycerol-3-phosphate acyltransferase converts LPA into phosphatidic acid (1,2-diacyl-sn-glycerol 3-phosphate) by esterifying an acyl-group to the sn-2 position of the glycerol backbone. Next, magnesium-dependent phosphatidate phosphatase catalyzes the conversion of phosphatidic acid into diacylglycerol. Last, the enzyme diacylglycerol O-acyltransferase synthesizes triacylglycerol from diacylglycerol and a fatty acyl-CoA.